SRR9206447.asm1 (Gibbons-Lab/2021_microbiome_course_data): Transport, solvent extrusion
Organism: an organism or community that the file does not name
14 reactions and 8 genes.
The model file names no subsystems; reactions are grouped by the subsystem or pathway that their identifiers have in BiGG, VMH, KEGG or MetaCyc, so a group may be only a fragment of its pathway.

reaction | equation | compartment | EC | gene rule | PMID
Ampicilin  transport out via proton antiport TtgABC system  cytoplasmexternal | Ampicillin [cytosol] + H+ [periplasm] → Ampicillin [extracellular space] + H+ [cytosol] | several | - | k141_17_8 or (k141_109_80 and k141_20_23 and k141_20_24) | -
Ampicilin  transport out via proton antiport TtgABC system  periplasmexternal | Ampicillin [periplasm] + H+ [periplasm] → Ampicillin [extracellular space] + H+ [cytosol] | several | - | k141_17_8 or (k141_109_80 and k141_20_23 and k141_20_24) | -
Chloramphenicol extrusion | Chloramphenicol [cytosol] + H+ [periplasm] → Chloramphenicol [extracellular space] + H+ [cytosol] | several | - | k141_17_8 or (k141_109_80 and k141_20_23 and k141_20_24) | -
Formaldehyde extrusion pump | Formaldehyde [cytosol] + H+ [periplasm] → Formaldehyde [extracellular space] + H+ [cytosol] | several | - | k141_24_131 and k141_24_132 and k141_24_133 | -
Formaldehyde extrusion  pp | Formaldehyde [cytosol] + H+ [periplasm] → Formaldehyde [periplasm] + H+ [cytosol] | several | - | k141_68_27 | -
Indole transport out via proton antiport  cytosolexternal | H+ [periplasm] + Indole [cytosol] → H+ [cytosol] + Indole [extracellular space] | several | - | k141_17_8 or (k141_109_80 and k141_20_23 and k141_20_24) | -
Indole transport out via proton antiport  periplasmexternal | H+ [periplasm] + Indole [periplasm] → H+ [cytosol] + Indole [extracellular space] | several | - | k141_17_8 or (k141_109_80 and k141_20_23 and k141_20_24) | -
M xylene  transport out via proton antiport  cytosolexternal | H+ [periplasm] + M-Xylene [cytosol] → H+ [cytosol] + M-Xylene [extracellular space] | several | - | k141_17_8 or (k141_109_80 and k141_20_23 and k141_20_24) | -
M xylene transport out via proton antiport  periplasmexternal | H+ [periplasm] + M-Xylene [periplasm] → H+ [cytosol] + M-Xylene [extracellular space] | several | - | k141_17_8 or (k141_109_80 and k141_20_23 and k141_20_24) | -
P xylene  transport out via proton antiport  cytosolexternal | H+ [periplasm] + P-methyltoluene [cytosol] → H+ [cytosol] + P-methyltoluene [extracellular space] | several | - | k141_17_8 or (k141_109_80 and k141_20_23 and k141_20_24) | -
P xylene transport out via proton antiport  periplasmexternal | H+ [periplasm] + P-methyltoluene [periplasm] → H+ [cytosol] + P-methyltoluene [extracellular space] | several | - | k141_17_8 or (k141_109_80 and k141_20_23 and k141_20_24) | -
Toluene  transport out via proton antiport  cytosolexternal | H+ [periplasm] + Toluene [cytosol] → H+ [cytosol] + Toluene [extracellular space] | several | - | k141_17_8 or (k141_109_80 and k141_20_23 and k141_20_24) | -
Toluene transport out via proton antiport  periplasmexternal | H+ [periplasm] + Toluene [periplasm] → H+ [cytosol] + Toluene [extracellular space] | several | - | k141_17_8 or (k141_109_80 and k141_20_23 and k141_20_24) | -
Tetracycline transport via TtgABC  system | H+ [periplasm] + Tetracycline [cytosol] → H+ [cytosol] + Tetracycline [extracellular space] | several | - | k141_17_8 or (k141_109_80 and k141_20_23 and k141_20_24) | -